Pathway: Carbon metabolism - Colobus angolensis palliatus (Angola colobus)
KEGG pathway cang01200
Organism: Colobus angolensis palliatus (Angola colobus) (Eukaryotes > Animals > Mammals > Primates)
The steps and any description are KEGG's general ones. This genome's genes are matched to them by orthology.
Class: Pathway map

## Pentose phosphate pathway (Pentose phosphate cycle) (module M00004, complete in this genome)
Step 1: beta-D-Glucose 6-phosphate => D-Glucono-1,5-lactone 6-phosphate. beta-D-Glucose 6-phosphate + NADP+ <=> D-Glucono-1,5-lactone 6-phosphate + NADPH + H+ (R02736, EC 1.1.1.363, 1.1.1.49). Catalysed by glucose-6-phosphate 1-dehydrogenase: G6PD (105521604); hexose-6-phosphate dehydrogenase: H6PD (105507327). Alternatively: beta-D-Glucose 6-phosphate + NAD+ <=> D-Glucono-1,5-lactone 6-phosphate + NADH + H+ (R10907, EC 1.1.1.363). Catalysed by glucose-6-phosphate 1-dehydrogenase: G6PD.
Step 2: D-Glucono-1,5-lactone 6-phosphate => 6-Phospho-D-gluconate. D-Glucono-1,5-lactone 6-phosphate + H2O <=> 6-Phospho-D-gluconate (R02035, EC 3.1.1.31). Catalysed by 6-phosphogluconolactonase: PGLS (105500400); hexose-6-phosphate dehydrogenase: H6PD.
Step 3: 6-Phospho-D-gluconate => D-Ribulose 5-phosphate. 6-Phospho-D-gluconate + NADP+ <=> D-Ribulose 5-phosphate + CO2 + NADPH + H+ (R01528, EC 1.1.1.44). Catalysed by 6-phosphogluconate dehydrogenase: PGD (105507340), 105516974. Alternatively: 6-Phospho-D-gluconate + NAD+ <=> D-Ribulose 5-phosphate + CO2 + NADH + H+ (R10221, EC 1.1.1.343). Catalysed by 6-phosphogluconate dehydrogenase: PGD, 105516974.
Step 4: D-Ribulose 5-phosphate <=> D-Xylulose 5-phosphate (R01529, EC 5.1.3.1). Catalysed by ribulose-phosphate 3-epimerase: RPE (105504770).
Step 5: From the product of step 3: D-Ribulose 5-phosphate <=> D-Ribose 5-phosphate. D-Ribose 5-phosphate <=> D-Ribulose 5-phosphate (R01056, EC 5.3.1.6). Catalysed by ribose 5-phosphate isomerase A: 105501663, RPIA (105519682).
Step 6: D-Ribose 5-phosphate + D-Xylulose 5-phosphate <=> Sedoheptulose 7-phosphate + D-Glyceraldehyde 3-phosphate. Sedoheptulose 7-phosphate + D-Glyceraldehyde 3-phosphate <=> D-Ribose 5-phosphate + D-Xylulose 5-phosphate (R01641, EC 2.2.1.1). Catalysed by transketolase: TKT (105515445), TKTL1 (105521637), TKTL2 (105524423).
Step 7: Sedoheptulose 7-phosphate + D-Glyceraldehyde 3-phosphate <=> D-Erythrose 4-phosphate + D-Fructose 6-phosphate (R08575, EC 2.2.1.2). Catalysed by transaldolase: TALDO1 (105503200).
Step 8: D-Erythrose 4-phosphate + D-Xylulose 5-phosphate <=> D-Fructose 6-phosphate + D-Glyceraldehyde 3-phosphate. D-Fructose 6-phosphate + D-Glyceraldehyde 3-phosphate <=> D-Erythrose 4-phosphate + D-Xylulose 5-phosphate (R01067, EC 2.2.1.1). Catalysed by transketolase: TKT, TKTL1, TKTL2.
Step 9: D-Fructose 6-phosphate <=> alpha-D-Glucose 6-phosphate. alpha-D-Glucose 6-phosphate <=> D-Fructose 6-phosphate (R13199, EC 5.3.1.9). Catalysed by glucose-6-phosphate isomerase: 105502640, GPI (105515666).
Step 10: alpha-D-Glucose 6-phosphate <=> beta-D-Glucose 6-phosphate (R02739, EC 5.3.1.9). Catalysed by glucose-6-phosphate isomerase: 105502640, GPI.

## Glycolysis (Embden-Meyerhof pathway), glucose => pyruvate (module M00001, complete in this genome)
Step 1: alpha-D-Glucose => alpha-D-Glucose 6-phosphate. ATP + alpha-D-Glucose <=> ADP + alpha-D-Glucose 6-phosphate (R01786, EC 2.7.1.1, 2.7.1.2). Catalysed by hexokinase: HKDC1 (105501274), HK1 (105501286), HK2 (105514615), HK3 (105515118); glucokinase: GCK (105515056). Alternatively: alpha-D-Glucose + ADP <=> alpha-D-Glucose 6-phosphate + AMP (R09085, EC 2.7.1.147). Catalysed by ADP-dependent glucokinase: ADPGK (105505191).
Step 2: alpha-D-Glucose 6-phosphate <=> D-Fructose 6-phosphate. Reaction R13199 (105502640, GPI), as in step 9 of module M00004.
Step 3: D-Fructose 6-phosphate => D-Fructose 1,6-bisphosphate. ATP + D-Fructose 6-phosphate <=> ADP + D-Fructose 1,6-bisphosphate (R00756, EC 2.7.1.11). Catalysed by 6-phosphofructokinase 1: PFKM (105507667), PFKL (105520412), PFKP (105521713).
Step 4: D-Fructose 1,6-bisphosphate <=> Glycerone phosphate + D-Glyceraldehyde 3-phosphate (R01068, EC 4.1.2.13). Catalysed by fructose-bisphosphate aldolase, class I: ALDOA (105505637), ALDOC (105510832), 105516111, ALDOB (105518147).
Step 5: Glycerone phosphate <=> D-Glyceraldehyde 3-phosphate. D-Glyceraldehyde 3-phosphate <=> Glycerone phosphate (R01015, EC 5.3.1.1). Catalysed by triosephosphate isomerase (TIM): 105510011, TPI1 (105519042), 105521814.
Step 6: D-Glyceraldehyde 3-phosphate <=> 3-Phospho-D-glyceroyl phosphate. D-Glyceraldehyde 3-phosphate + Orthophosphate + NAD+ <=> 3-Phospho-D-glyceroyl phosphate + NADH + H+ (R01061, EC 1.2.1.12). Catalysed by glyceraldehyde 3-phosphate dehydrogenase (phosphorylating): 105506854, GAPDH (105518746), 105521917.
Step 7: 3-Phospho-D-glyceroyl phosphate <=> 3-Phospho-D-glycerate. ATP + 3-Phospho-D-glycerate <=> ADP + 3-Phospho-D-glyceroyl phosphate (R01512, EC 2.7.2.3). Catalysed by phosphoglycerate kinase: PGK1 (105515621), 105524376, PGK2 (105524842).
Step 8: 3-Phospho-D-glycerate <=> 2-Phospho-D-glycerate. 2-Phospho-D-glycerate <=> 3-Phospho-D-glycerate (R01518, EC 5.4.2.11). Catalysed by 2,3-bisphosphoglycerate-dependent phosphoglycerate mutase: 105506124, 105513538, PGAM2 (105515050), PGAM1 (105518275), 105519051.
Step 9: 2-Phospho-D-glycerate <=> Phosphoenolpyruvate. 2-Phospho-D-glycerate <=> Phosphoenolpyruvate + H2O (R00658, EC 4.2.1.11). Catalysed by enolase 1/2/3: ENO1 (105509141), 105513485, ENO2 (105519063), ENO3 (105523670); enolase 4: ENO4 (105501771).
Step 10: Phosphoenolpyruvate => Pyruvate. ATP + Pyruvate <=> ADP + Phosphoenolpyruvate (R00200, EC 2.7.1.40). Catalysed by pyruvate kinase: PKM (105520216), 105522194; pyruvate kinase isozymes R/L: PKLR (105502037).

## Citrate cycle (TCA cycle, Krebs cycle) (module M00009, complete in this genome)
Step 1: Acetyl-CoA + Oxaloacetate <=> Citrate. Citrate + CoA <=> Acetyl-CoA + H2O + Oxaloacetate (R00351, EC 2.3.3.1). Catalysed by citrate synthase: 105500546.
Step 2: Citrate => Isocitrate. Citrate <=> cis-Aconitate + H2O (R01325, EC 4.2.1.3). Catalysed by aconitate hydratase: ACO2 (105514002), ACO1 (105516445). Then: Isocitrate <=> cis-Aconitate + H2O (R01900, EC 4.2.1.3). Catalysed by aconitate hydratase: ACO2, ACO1. Alternatively: Citrate <=> Isocitrate (R01324, EC 4.2.1.3). Catalysed by aconitate hydratase: ACO2, ACO1.
Step 3: Isocitrate => 2-Oxoglutarate. Isocitrate + NADP+ <=> Oxalosuccinate + NADPH + H+ (R01899, EC 1.1.1.42). Catalysed by isocitrate dehydrogenase: IDH2 (105516198), IDH1 (105517341), 105526800. Then: Oxalosuccinate <=> 2-Oxoglutarate + CO2 (R00268, EC 1.1.1.42). Catalysed by isocitrate dehydrogenase: IDH2, IDH1, 105526800. Alternatively: Isocitrate + NADP+ <=> 2-Oxoglutarate + CO2 + NADPH + H+ (R00267, EC 1.1.1.42). Catalysed by isocitrate dehydrogenase: IDH2, IDH1, 105526800. Alternatively: Isocitrate + NAD+ <=> 2-Oxoglutarate + CO2 + NADH + H+ (R00709, EC 1.1.1.41). Catalysed by isocitrate dehydrogenase (NAD+): IDH3A (105509251), IDH3B (105512763), IDH3G (105521625).
Step 4: 2-Oxoglutarate + Enzyme N6-(lipoyl)lysine => [Dihydrolipoyllysine-residue succinyltransferase] S-succinyldihydrolipoyllysine. 2-Oxoglutarate + Thiamin diphosphate <=> 3-Carboxy-1-hydroxypropyl-ThPP + CO2 (R00621, EC 1.2.4.2). Catalysed by 2-oxoglutarate dehydrogenase E1 component: OGDH (105515064), OGDHL (105517736). Then: 3-Carboxy-1-hydroxypropyl-ThPP + Enzyme N6-(lipoyl)lysine <=> [Dihydrolipoyllysine-residue succinyltransferase] S-succinyldihydrolipoyllysine + Thiamin diphosphate (R03316, EC 1.2.4.2). Catalysed by 2-oxoglutarate dehydrogenase E1 component: OGDH, OGDHL. Alternatively: 2-Oxoglutarate + Enzyme N6-(lipoyl)lysine <=> [Dihydrolipoyllysine-residue succinyltransferase] S-succinyldihydrolipoyllysine + CO2 (R01700, EC 1.2.4.2). Catalysed by 2-oxoglutarate dehydrogenase E1 component: OGDH, OGDHL.
Step 5: [Dihydrolipoyllysine-residue succinyltransferase] S-succinyldihydrolipoyllysine => Succinyl-CoA + Enzyme N6-(dihydrolipoyl)lysine. Succinyl-CoA + Enzyme N6-(dihydrolipoyl)lysine <=> CoA + [Dihydrolipoyllysine-residue succinyltransferase] S-succinyldihydrolipoyllysine (R02570, EC 2.3.1.61). Catalysed by 2-oxoglutarate dehydrogenase E2 component (dihydrolipoamide succinyltransferase): DLST (105517150).
Step 6: Enzyme N6-(dihydrolipoyl)lysine => Enzyme N6-(lipoyl)lysine. Enzyme N6-(dihydrolipoyl)lysine + NAD+ <=> Enzyme N6-(lipoyl)lysine + NADH + H+ (R07618, EC 1.8.1.4). Catalysed by dihydrolipoyl dehydrogenase: DLD (105516116).
Step 7: Succinyl-CoA <=> Succinate. GTP + Succinate + CoA <=> GDP + Orthophosphate + Succinyl-CoA (R00432, EC 6.2.1.4). Catalysed by succinyl-CoA synthetase alpha subunit: SUCLG1 (105527491); succinyl-CoA synthetase beta subunit: SUCLA2 (105510092), SUCLG2 (105515366). Alternatively: ITP + Succinate + CoA <=> IDP + Orthophosphate + Succinyl-CoA (R00727, EC 6.2.1.4). Catalysed by succinyl-CoA synthetase alpha subunit: SUCLG1; succinyl-CoA synthetase beta subunit: SUCLA2, SUCLG2.
Step 8: Succinate <=> Fumarate. Quinone + Succinate <=> Hydroquinone + Fumarate (R02164, EC 1.3.5.1). Catalysed by succinate dehydrogenase (ubiquinone) flavoprotein subunit: 105519700; succinate dehydrogenase (ubiquinone) iron-sulfur subunit: SDHB (105506040); succinate dehydrogenase (ubiquinone) cytochrome b560 subunit: 105513932, SDHC (105522928), 105525991; succinate dehydrogenase (ubiquinone) membrane anchor subunit: SDHD (105501018), 105524170.
Step 9: Fumarate <=> (S)-Malate. (S)-Malate <=> Fumarate + H2O (R01082, EC 4.2.1.2). Catalysed by fumarate hydratase, class II: FH (105521482).
Step 10: (S)-Malate <=> Oxaloacetate. (S)-Malate + NAD+ <=> Oxaloacetate + NADH + H+ (R00342, EC 1.1.1.37). Catalysed by malate dehydrogenase: MDH1 (105513714); malate dehydrogenase: MDH2 (105503352), 105518232.

## Glycine cleavage system (module M00621, complete in this genome)
Step 1: Glycine + Lipoylprotein <=> [Protein]-S8-aminomethyldihydrolipoyllysine + CO2 (R03425, EC 1.4.4.2). Catalysed by glycine cleavage system P protein (glycine dehydrogenase): GLDC (105508489).
Step 2: [Protein]-S8-aminomethyldihydrolipoyllysine + Tetrahydrofolate <=> Dihydrolipoylprotein + 5,10-Methylenetetrahydrofolate + Ammonia (R04125, EC 2.1.2.10). Catalysed by glycine cleavage system T protein (aminomethyltransferase): AMT (105509703).
Step 3: Dihydrolipoylprotein => Lipoylprotein. Dihydrolipoylprotein + NAD+ <=> Lipoylprotein + NADH + H+ (R03815, EC 1.8.1.4). Catalysed by dihydrolipoyl dehydrogenase: DLD.
Step 4: From the substrate of step 2: Glycine + Tetrahydrofolate => Ammonia + 5,10-Methylenetetrahydrofolate. Glycine + Tetrahydrofolate + NAD+ <=> 5,10-Methylenetetrahydrofolate + Ammonia + CO2 + NADH + H+ (R01221, EC 1.4.1.27). Catalysed by glycine cleavage system P protein (glycine dehydrogenase): GLDC; dihydrolipoyl dehydrogenase: DLD; glycine cleavage system T protein (aminomethyltransferase): AMT; glycine cleavage system H protein: GCSH (105511968).

## Serine biosynthesis, glycerate-3P => serine (module M00020, complete in this genome)
Step 1: 3-Phospho-D-glycerate => 3-Phosphonooxypyruvate. 3-Phospho-D-glycerate + NAD+ <=> 3-Phosphonooxypyruvate + NADH + H+ (R01513, EC 1.1.1.95). Catalysed by D-3-phosphoglycerate dehydrogenase / 2-oxoglutarate reductase: PHGDH (105505258).
Step 2: 3-Phosphonooxypyruvate => O-Phospho-L-serine. O-Phospho-L-serine + 2-Oxoglutarate <=> 3-Phosphonooxypyruvate + L-Glutamate (R04173, EC 2.6.1.52). Catalysed by phosphoserine aminotransferase: 105520741.
Step 3: O-Phospho-L-serine => L-Serine. O-Phospho-L-serine + H2O <=> L-Serine + Orthophosphate (R00582, EC 3.1.3.3). Catalysed by phosphoserine phosphatase: PSPH (105509406).

## Propanoyl-CoA metabolism, propanoyl-CoA => succinyl-CoA (module M00741, complete in this genome)
Step 1: Propanoyl-CoA => (S)-Methylmalonyl-CoA. ATP + Propanoyl-CoA + HCO3- <=> ADP + Orthophosphate + (S)-Methylmalonyl-CoA (R01859, EC 6.4.1.3). Catalysed by propionyl-CoA carboxylase alpha subunit: PCCA (105505869); propionyl-CoA carboxylase beta subunit: PCCB (105523361).
Step 2: (S)-Methylmalonyl-CoA => (R)-Methylmalonyl-CoA. (R)-Methylmalonyl-CoA <=> (S)-Methylmalonyl-CoA (R02765, EC 5.1.99.1). Catalysed by methylmalonyl-CoA/ethylmalonyl-CoA epimerase: MCEE (105514069).
Step 3: (R)-Methylmalonyl-CoA <=> Succinyl-CoA (R00833, EC 5.4.99.2). Catalysed by methylmalonyl-CoA mutase: MMUT (105524955).

## Reductive pentose phosphate cycle (Calvin cycle) (module M00165, partly present)
Step 1: CO2 + D-Ribulose 1,5-bisphosphate => 3-Phospho-D-glycerate. Reaction R00024. No gene is listed for this step.
Step 2: 3-Phospho-D-glycerate <=> 3-Phospho-D-glyceroyl phosphate. Reaction R01512 (PGK1, 105524376, PGK2), as in step 7 of module M00001.
Step 3: 3-Phospho-D-glyceroyl phosphate <=> D-Glyceraldehyde 3-phosphate. Reaction R01061 (105506854, GAPDH, 105521917), as in step 6 of module M00001.
Step 4: D-Glyceraldehyde 3-phosphate <=> Glycerone phosphate. Reaction R01015 (105510011, TPI1, 105521814), as in step 5 of module M00001.
Step 5: D-Glyceraldehyde 3-phosphate + Glycerone phosphate <=> D-Fructose 1,6-bisphosphate. Reaction R01068 (ALDOA, ALDOC, 105516111, ALDOB), as in step 4 of module M00001.
Step 6: D-Fructose 1,6-bisphosphate => D-Fructose 6-phosphate. D-Fructose 1,6-bisphosphate + H2O <=> D-Fructose 6-phosphate + Orthophosphate (R00762, EC 3.1.3.11). Catalysed by fructose-1,6-bisphosphatase I: FBP2 (105501524), FBP1 (105501555).
Step 7: D-Fructose 6-phosphate + D-Glyceraldehyde 3-phosphate <=> D-Erythrose 4-phosphate + D-Xylulose 5-phosphate. Reaction R01067 (TKT, TKTL1, TKTL2), as in step 8 of module M00004.
Step 8: D-Erythrose 4-phosphate + Glycerone phosphate => Sedoheptulose 1,7-bisphosphate. Sedoheptulose 1,7-bisphosphate <=> Glycerone phosphate + D-Erythrose 4-phosphate (R01829, EC 4.1.2.13). Catalysed by fructose-bisphosphate aldolase, class I: ALDOA, ALDOC, 105516111, ALDOB.
Step 9: From the product of step 7: D-Erythrose 4-phosphate + D-Fructose 6-phosphate <=> Sedoheptulose 7-phosphate + D-Glyceraldehyde 3-phosphate. Reaction R08575 (TALDO1), as in step 7 of module M00004.
Step 10: From the product of step 8: Sedoheptulose 1,7-bisphosphate => Sedoheptulose 7-phosphate. Reaction R01845. No gene is listed for this step.
Step 11: Sedoheptulose 7-phosphate + D-Glyceraldehyde 3-phosphate <=> D-Ribose 5-phosphate + D-Xylulose 5-phosphate. Reaction R01641 (TKT, TKTL1, TKTL2), as in step 6 of module M00004.
Step 12: D-Ribose 5-phosphate <=> D-Ribulose 5-phosphate. Reaction R01056 (105501663, RPIA), as in step 5 of module M00004.
Step 13: From the product of step 11: D-Xylulose 5-phosphate <=> D-Ribulose 5-phosphate. Reaction R01529 (RPE), as in step 4 of module M00004.
Step 14: D-Ribulose 5-phosphate => D-Ribulose 1,5-bisphosphate. Reaction R01523. No gene is listed for this step.

## Photorespiration (module M00532, partly present)
Step 1: D-Ribulose 1,5-bisphosphate => 2-Phosphoglycolate + 3-Phospho-D-glycerate. Reaction R03140. No gene is listed for this step.
Step 2: 2-Phosphoglycolate => Glycolate. 2-Phosphoglycolate + H2O <=> Glycolate + Orthophosphate (R01334, EC 3.1.3.18). Catalysed by phosphoglycolate phosphatase: PGP (105526463).
Step 3: Glycolate + Oxygen <=> Glyoxylate + Hydrogen peroxide (R00475, EC 1.1.3.15). Catalysed by (S)-2-hydroxy-acid oxidase: HAO2 (105505269), HAO1 (105511002).
Step 4: Hydrogen peroxide => Oxygen. 2 Hydrogen peroxide <=> Oxygen + 2 H2O (R00009, EC 1.11.1.6). Catalysed by catalase: CAT (105507754).
Step 5: From the product of step 3: Glyoxylate + L-Glutamate => 2-Oxoglutarate + Glycine. Glycine + 2-Oxoglutarate <=> Glyoxylate + L-Glutamate (R00372, EC 2.6.1.44). Catalysed by alanine-glyoxylate transaminase / (R)-3-amino-2-methylpropionate-pyruvate transaminase: AGXT2 (105513478); alanine-glyoxylate transaminase / serine-glyoxylate transaminase / serine-pyruvate transaminase: AGXT (105502886).
Alternative to step 5: Glyoxylate => Glycine. L-Alanine + Glyoxylate <=> Pyruvate + Glycine (R00369, EC 2.6.1.44). Catalysed by alanine-glyoxylate transaminase / (R)-3-amino-2-methylpropionate-pyruvate transaminase: AGXT2; alanine-glyoxylate transaminase / serine-glyoxylate transaminase / serine-pyruvate transaminase: AGXT.
Step 6: Glycine => L-Serine. 5,10-Methylenetetrahydrofolate + Glycine + H2O <=> Tetrahydrofolate + L-Serine (R00945, EC 2.1.2.1). Catalysed by glycine hydroxymethyltransferase: SHMT2 (105500513), SHMT1 (105525857).
Step 7: L-Serine + Glyoxylate <=> Hydroxypyruvate + Glycine (R00588, EC 2.6.1.45). Catalysed by alanine-glyoxylate transaminase / serine-glyoxylate transaminase / serine-pyruvate transaminase: AGXT.
Step 8: Hydroxypyruvate => D-Glycerate. Reaction R01388 or R01392. No gene is listed for this step.
Step 9: D-Glycerate => 3-Phospho-D-glycerate. Reaction R01514. No gene is listed for this step.
Step 10: From the product of step 7: Glycine => Ammonia. Reaction R01221 (GLDC, DLD, AMT, GCSH), as in step 4 of module M00621.

## Malonate semialdehyde pathway, propanoyl-CoA => acetyl-CoA (module M00013, partly present)
Step 1: Propanoyl-CoA => Propenoyl-CoA. Electron-transferring flavoprotein + Propanoyl-CoA <=> Reduced electron-transferring flavoprotein + Propenoyl-CoA (R04432, EC 1.3.8.1). Catalysed by butyryl-CoA dehydrogenase: ACADS (105516351). Alternatively: Propanoyl-CoA + Oxygen <=> Propenoyl-CoA + Hydrogen peroxide (R12356, EC 1.3.3.6). Catalysed by acyl-CoA oxidase: ACOX3 (105507037), ACOX1 (105515974).
Step 2: Propenoyl-CoA => 3-Hydroxypropionyl-CoA. 3-Hydroxypropionyl-CoA <=> Propenoyl-CoA + H2O (R03045, EC 4.2.1.17). Catalysed by enoyl-CoA hydratase: ECHS1 (105511805).
Step 3: 3-Hydroxypropionyl-CoA => 3-Hydroxypropanoate. 3-Hydroxypropanoate + CoA <=> 3-Hydroxypropionyl-CoA + H2O (R03158, EC 3.1.2.4). Catalysed by 3-hydroxyisobutyryl-CoA hydrolase: HIBCH (105507784).
Step 4: 3-Hydroxypropanoate => 3-Oxopropanoate. Reaction R01608. No gene is listed for this step.
Step 5: 3-Oxopropanoate => Acetyl-CoA. 3-Oxopropanoate + CoA + NAD+ <=> Acetyl-CoA + CO2 + NADH + H+ (R00705, EC 1.2.1.18, 1.2.1.27). Catalysed by malonate-semialdehyde dehydrogenase (acetylating) / methylmalonate-semialdehyde dehydrogenase: ALDH6A1 (105517169). Alternatively: 3-Oxopropanoate + CoA + NADP+ <=> Acetyl-CoA + CO2 + NADPH + H+ (R00706, EC 1.2.1.18). Catalysed by malonate-semialdehyde dehydrogenase (acetylating) / methylmalonate-semialdehyde dehydrogenase: ALDH6A1.

## C4-dicarboxylic acid cycle, NAD - malic enzyme type (module M00171, partly present)
Step 1: Phosphoenolpyruvate => Oxaloacetate. Reaction R00345. No gene is listed for this step.
Step 2: Oxaloacetate <=> L-Aspartate. L-Aspartate + 2-Oxoglutarate <=> Oxaloacetate + L-Glutamate (R00355, EC 2.6.1.1). Catalysed by aspartate aminotransferase, cytoplasmic: GOT1 (105507162), GOT1L1 (105525169); aspartate aminotransferase, mitochondrial: GOT2 (105509584), 105519891.
Step 3: L-Aspartate <=> Oxaloacetate. Reaction R00355 (GOT1, GOT1L1, GOT2, 105519891), as in step 2 of module M00171.
Step 4: Oxaloacetate <=> (S)-Malate. Reaction R00342 (MDH1, MDH2, 105518232), as in step 10 of module M00009.
Step 5: (S)-Malate <=> Pyruvate. (S)-Malate + NAD+ <=> Pyruvate + CO2 + NADH + H+ (R00214, EC 1.1.1.38). Catalysed by malate dehydrogenase (oxaloacetate-decarboxylating): ME2 (105502347).
Step 6: Pyruvate <=> L-Alanine. L-Alanine + 2-Oxoglutarate <=> Pyruvate + L-Glutamate (R00258, EC 2.6.1.2). Catalysed by alanine transaminase: GPT (105508965), GPT2 (105525878).
Step 7: L-Alanine <=> Pyruvate. Reaction R00258 (GPT, GPT2), as in step 6 of module M00171.
Step 8: Pyruvate => Phosphoenolpyruvate. Reaction R00206. No gene is listed for this step.

## Further reactions
Crotonoyl-CoA <=> (S)-3-Hydroxybutanoyl-CoA. (S)-3-Hydroxybutanoyl-CoA <=> Crotonoyl-CoA + H2O (R03026, EC 4.2.1.17). Catalysed by enoyl-CoA hydratase: ECHS1.
Acetoacetyl-CoA <=> Acetyl-CoA. 2 Acetyl-CoA <=> CoA + Acetoacetyl-CoA (R00238, EC 2.3.1.9). Catalysed by acetyl-CoA C-acetyltransferase: ACAT1 (105500976), ACAT2 (105506735).
(2S)-Ethylmalonyl-CoA <=> (2R)-Ethylmalonyl-CoA (R09979, EC 5.1.99.1). Catalysed by methylmalonyl-CoA/ethylmalonyl-CoA epimerase: MCEE.
Pyruvate => Oxaloacetate. ATP + Pyruvate + HCO3- <=> ADP + Orthophosphate + Oxaloacetate (R00344, EC 6.4.1.1). Catalysed by pyruvate carboxylase: PC (105512104).
D-Glycerate => 2-Phospho-D-glycerate. D-Glycerate + ATP <=> 2-Phospho-D-glycerate + ADP (R08572, EC 2.7.1.165). Catalysed by glycerate 2-kinase: GLYCTK (105523826).
Acetate => Acetyl-CoA. ATP + Acetate + CoA <=> AMP + Diphosphate + Acetyl-CoA (R00235, EC 6.2.1.1). Catalysed by acetyl-CoA synthetase: ACSS2 (105502564), ACSS1 (105519010).
Glycerone => Glycerone phosphate. ATP + Glycerone <=> ADP + Glycerone phosphate (R01011, EC 2.7.1.29). Catalysed by triose/dihydroxyacetone kinase / FAD-AMP lyase (cyclizing): TKFC (105512304).
(S)-Malate <=> Pyruvate + CO2. (S)-Malate + NADP+ <=> Pyruvate + CO2 + NADPH + H+ (R00216, EC 1.1.1.40). Catalysed by malate dehydrogenase (oxaloacetate-decarboxylating)(NADP+): ME3 (105509310), ME1 (105519930).
D-Ribose 5-phosphate <=> 5-Phospho-alpha-D-ribose 1-diphosphate. ATP + D-Ribose 5-phosphate <=> AMP + 5-Phospho-alpha-D-ribose 1-diphosphate (R01049, EC 2.7.6.1). Catalysed by ribose-phosphate pyrophosphokinase: PRPS1L1 (105513306), PRPS2 (105518052), PRPS1 (105523754).
2-Oxoglutarate <=> L-Glutamate. L-Glutamate + NADP+ + H2O <=> 2-Oxoglutarate + Ammonia + NADPH + H+ (R00248, EC 1.4.1.3). Catalysed by glutamate dehydrogenase (NAD(P)+): 105519911, 105525922.
Pyruvate => Acetyl-CoA. Pyruvate + CoA + NAD+ <=> Acetyl-CoA + CO2 + NADH + H+ (R00209, EC 1.2.1.104). Catalysed by pyruvate dehydrogenase E1 component subunit alpha: 105500603, PDHA2 (105505171), PDHA1 (105510426); pyruvate dehydrogenase E1 component subunit beta: PDHB (105515408); dihydrolipoyl dehydrogenase: DLD; pyruvate dehydrogenase E2 component (dihydrolipoyllysine-residue acetyltransferase): DLAT (105501196), 105519040.
Butanoyl-CoA => Crotonoyl-CoA. Butanoyl-CoA + FAD <=> FADH2 + Crotonoyl-CoA (R01175, EC 1.3.3.6, 1.3.8.1). Catalysed by acyl-CoA oxidase: ACOX3, ACOX1; butyryl-CoA dehydrogenase: ACADS.
2-Oxoglutarate => Succinyl-CoA. 2-Oxoglutarate + CoA + NAD+ <=> Succinyl-CoA + CO2 + NADH + H+ (R08549, EC 1.2.1.105). Catalysed by 2-oxoglutarate dehydrogenase E1 component: OGDH, OGDHL; dihydrolipoyl dehydrogenase: DLD; 2-oxoglutarate dehydrogenase E2 component (dihydrolipoamide succinyltransferase): DLST.
alpha-D-Glucose 6-phosphate <=> beta-D-Fructose 6-phosphate (R02740, EC 5.3.1.9). Catalysed by glucose-6-phosphate isomerase: 105502640, GPI.
L-Serine => Ammonia + Pyruvate. L-Serine <=> Pyruvate + Ammonia (R00220, EC 4.3.1.17, 4.3.1.19). Catalysed by L-serine/L-threonine ammonia-lyase: SDS (105502281), SDSL (105502282).
Ammonia => Carbamoyl phosphate. 2 ATP + Ammonia + CO2 + H2O <=> 2 ADP + Orthophosphate + Carbamoyl phosphate (R00149, EC 6.3.4.16). Catalysed by carbamoyl-phosphate synthase (ammonia): CPS1 (105504766).
D-Gluconic acid => 6-Phospho-D-gluconate. ATP + D-Gluconic acid <=> ADP + 6-Phospho-D-gluconate (R01737, EC 2.7.1.12). Catalysed by gluconokinase: IDNK (105520321).
Formaldehyde => Formate. S-Formylglutathione + H2O <=> Formate + Glutathione (R00527, EC 3.1.2.12). Catalysed by S-formylglutathione hydrolase: ESD (105510142).
Formaldehyde => Formate. S-(Hydroxymethyl)glutathione + NAD+ <=> S-Formylglutathione + NADH + H+ (R06983, EC 1.1.1.284). Catalysed by S-(hydroxymethyl)glutathione dehydrogenase / alcohol dehydrogenase: ADH5 (105505237).
D-Glucono-1,5-lactone => D-Gluconic acid. D-Glucono-1,5-lactone + H2O <=> D-Gluconic acid (R01519, EC 3.1.1.17). Catalysed by gluconolactonase: RGN (105509462).

## Modules complete in this genome
Serine biosynthesis, glycerate-3P => serine (M00020)
Citrate cycle, first carbon oxidation, oxaloacetate => 2-oxoglutarate (M00010)
Citrate cycle, second carbon oxidation, 2-oxoglutarate => oxaloacetate (M00011)
Glycolysis, core module involving three-carbon compounds (M00002)
Pentose phosphate pathway (Pentose phosphate cycle) (M00004)
PRPP biosynthesis, ribose-5P => PRPP (M00005)
Pentose phosphate pathway, oxidative phase, glucose-6P => ribulose-5P (M00006)
Glycolysis (Embden-Meyerhof pathway), glucose => pyruvate (M00001)
Pentose phosphate pathway, non-oxidative phase, fructose-6P => ribose-5P (M00007)
Citrate cycle (TCA cycle, Krebs cycle) (M00009)
Propanoyl-CoA metabolism, propanoyl-CoA => succinyl-CoA (M00741)
Glycine cleavage system (M00621)
Pyruvate oxidation, pyruvate => acetyl-CoA (M00307)
